Vitamin B6 metabolism in Salmonella enterica subsp enterica serovar Enteritidis str CDC 2010K 1791
Subsystem of AGORA2 Salmonella enterica subsp enterica serovar Enteritidis str CDC 2010K 1791, a genome-scale metabolic model of Salmonella enterica subsp enterica serovar Enteritidis str CDC 2010K 1791, version 2.01. It holds 13 reactions and 13 genes.

- 3-Amino-2-oxopropyl phosphate + 1-deoxy-D-xylulose 5-phosphate -> 2 H2O + H+ + Pyridoxine 5-phosphate + phosphate in the cytosol. pyridoxine 5-phosphate synthase (EC 2.6.99.2), encoded by 886728.3.634.peg.
- O2 + Pyridoxine 5-phosphate -> Hydrogen peroxide + Pyridoxal 5-phosphate in the cytosol. Pyridoxine 5-Phosphate Oxidase (EC 1.4.3.5), encoded by 886728.3.2692.peg.
- H2O + Pyridoxal 5-phosphate -> phosphate + Pyridoxal in the cytosol. Pyridoxal 5-Phosphate Phosphatase (EC 3.1.3.74), encoded by 886728.3.1583_16.peg or 886728.3.3653_16.peg.
- ATP + Pyridoxal -> ADP + H+ + Pyridoxal 5-phosphate in the cytosol. Pyridoxal Kinase (EC 2.7.1.35), encoded by 886728.3.2690_11.peg or 886728.3.3113_11.peg.
- NAD+ + Pyridoxine 5-phosphate -> H+ + NADH + Pyridoxal 5-phosphate in the cytosol. pyridoxine 5-phosphate oxidase (anaerboic (EC 1.4.3.5), no gene assigned.
- 4-Phospho-D-erythronate + NAD+ <-> H+ + NADH + 2-Oxo-3-hydroxy-4-phosphobutanoate in the cytosol. Erythronate 4-phosphate (4per) dehydrogenase (EC 1.1.1.290), encoded by 886728.3.1852_3.peg.
- L-glutamate + 2-Oxo-3-hydroxy-4-phosphobutanoate <-> 2-Oxoglutarate + O-Phospho-4-hydroxy-L-threonine in the cytosol. O-Phospho-4-hydroxy-L-threonine:2-oxoglutarate aminotransferase (EC 2.6.1.52), encoded by 886728.3.1920.peg.
- H2O + O-Phospho-4-hydroxy-L-threonine -> 4-Hydroxy-L-threonine + phosphate in the cytosol. 4-Hydroxy-L-threonine synthase (EC 4.2.3.1), encoded by SEEE1791_RS25170.
- NAD+ + O-Phospho-4-hydroxy-L-threonine <-> 2-Amino-3-oxo-4-phosphonooxybutyrate + H+ + NADH in the cytosol. NAD-dependent threonine 4-phosphate dehydrogenase (EC 1.1.1.262), encoded by 886728.3.696_6.peg.
- Glyceraldehyde 3-phosphate + L-glutamine + D-ribulose 5-phosphate(2-) -> L-glutamate + 3 H2O + H+ + phosphate + Pyridoxal 5-phosphate in the cytosol. Pyridoxine biosynthesis glutamine amidotransferase (EC 2.4.2.-), no gene assigned.
- ATP + Pyridoxamine -> ADP + H+ + Pyridoxamine 5-phosphate in the cytosol. Pyridoxamine Kinase (EC 2.7.1.35), encoded by SEEE1791_RS38440 or SEEE1791_RS36435.
- H2O + O2 + Pyridoxamine 5-phosphate -> Hydrogen peroxide + Ammonium + Pyridoxal 5-phosphate in the cytosol. Pyridoxamine 5-Phosphate Oxidase (EC 1.4.3.5), encoded by SEEE1791_RS36445.
- ATP + Pyridoxine -> ADP + H+ + Pyridoxine 5-phosphate in the cytosol. Pyridoxine Kinase (EC 2.7.1.35), encoded by SEEE1791_RS38440 or SEEE1791_RS36435.